Benzoate degradation in Enterococcus faecalis DENG1
Subsystem of 1287066.3 (emmamglass/PATHGENN), a genome-scale metabolic model of Enterococcus faecalis DENG1. It holds 8 reactions and 7 genes.
The model file names no subsystems; reactions are grouped by the subsystem or pathway that their identifiers have in BiGG, VMH, KEGG or MetaCyc, so a group may be only a fragment of its pathway.
Identifiers like efa:EF0656 are KEGG genes, often of other species, which seem to stand in for this genome's matching genes.

reaction | equation | compartment | EC | gene rule | PMID
Catechol:oxygen 2,3-oxidoreductase(decyclizing) | Catechol + O2 => 2-Hydroxymuconic semialdehyde + H+ | cytosol | 1.13.11.2 | efa:EF0656 or efl:EF62_2759 | -
2,3-dihydroxybenzenesulfonate 2,3-dioxygenase | 3-Sulfocatechol + H2O + O2 => Sulfite + 2-Hydroxymuconate + 2 H+ | cytosol | 1.13.11.2 | efa:EF0656 or efl:EF62_2759 | -
4-oxalocrotonate tautomerase | 2-Hydroxymuconate <=> 4-Oxalocrotonate | cytosol | 5.3.2.-, 5.3.2.6 | efa:EF2859 | -
4-Carboxy-2-Hydroxymuconate Semialdehyde Hemiacetal:Nadp+ 2-Oxidoreductase | 2-Hydroxy-2-hydropyrone-4,6-dicarboxylate + NADP <=> 2-Pyrone-4,6-dicarboxylate + NADPH + H+ | cytosol | 1.1.1.312, 1.2.1.45 | aaw:AVL56_08855 | -
2-Hydroxy-2-hydropyrone-4,6-dicarboxylate:NAD+ 6-oxidoreductase | 2-Hydroxy-2-hydropyrone-4,6-dicarboxylate + NAD <=> NADH + H+ + 2-Pyrone-4,6-dicarboxylate | cytosol | 1.1.1.312, 1.2.1.45 | aaw:AVL56_08855 | -
4-Carboxymuconolactone carboxy-lyase | 4-Carboxymuconolactone + H+ => CO2 + 3-oxoadipate-enol-lactone | cytosol | 4.1.1.44 | llj:LG36_0836 | -
4-Carboxymethylbut-3-en-4-olide enol-lactonohydrolase | 3-oxoadipate-enol-lactone + H2O <=> 3-Oxoadipate + H+ | cytosol | 3.1.1.24 | pre:PCA10_17250 | -
2,5-Dihydro-5-oxofuran-2-acetate lyase (decyclizing) | cis,cis-Muconate + H+ <=> (+)-Muconolactone | cytosol | 5.5.1.1 | psuu:Psuf_018500 | -

Genes: pre:PCA10_17250, efa:EF0656, efl:EF62_2759, aaw:AVL56_08855, llj:LG36_0836, efa:EF2859, psuu:Psuf_018500